KBase model GCF_000063585.1: Glycolysis / Gluconeogenesis
Organism: Clostridium botulinum A str. ATCC 3502
17 reactions and 17 genes.
The model file names no subsystems; reactions are grouped by the subsystem or pathway that their identifiers have in BiGG, VMH, KEGG or MetaCyc, so a group may be only a fragment of its pathway.

1. ATP:oxaloacetate carboxy-lyase (transphosphorylating;phosphoenolpyruvate-forming), EC 4.1.1.49
   ATP + Oxaloacetate <=> ADP + CO2 + Phosphoenolpyruvate  (cytosol)
   Genes: CBO_RS05805 [CBO1145]

2. ATP:pyruvate 2-O-phosphotransferase, EC 2.7.1.40
   ATP + Pyruvate <=> ADP + Phosphoenolpyruvate + H+  (cytosol)
   Genes: pyk [CBO3372]

3. 2-phospho-D-glycerate hydro-lyase (phosphoenolpyruvate-forming), EC 4.2.1.11
   2-Phospho-D-glycerate <=> H2O + Phosphoenolpyruvate  (cytosol)
   Genes: eno [CBO0230]

4. Salicin 6-phosphate glucohydrolase, EC 3.2.1.86
   H2O + Salicin-6P => beta-D-Glucose 6-phosphate + Saligenin  (cytosol)
   Genes: CBO_RS16620 [CBO3360] and CBO_RS06060 [CBO1202] and CBO_RS04540 [CBO0882]

5. beta-D-Glucose 6-phosphate ketol-isomerase, EC 5.3.1.9
   beta-D-Glucose 6-phosphate <=> D-fructose-6-phosphate  (cytosol)
   Genes: CBO_RS16215 [CBO3278]

6. alpha-D-Glucose 6-phosphate ketol-isomerase, EC 5.1.3.15, 5.3.1.9
   D-glucose-6-phosphate <=> beta-D-Glucose 6-phosphate  (cytosol)
   Genes: CBO_RS16215 [CBO3278]

7. D-Glyceraldehyde-3-phosphate:NAD+ oxidoreductase(phosphorylating), EC 1.2.1.12, 1.2.1.59
   NAD + Phosphate + Glyceraldehyde3-phosphate <=> NADH + H+ + 1,3-Bisphospho-D-glycerate  (cytosol)
   Genes: gap [CBO1095] and gap [CBO0226]

8. ATP:3-phospho-D-glycerate 1-phosphotransferase, EC 2.7.2.3
   ATP + 3-Phosphoglycerate <=> ADP + 1,3-Bisphospho-D-glycerate  (cytosol)
   Genes: CBO_RS01310 [CBO0227]

9. (S)-Lactate:NAD+ oxidoreductase, EC 1.1.1.27
   NAD + L-Lactate <=> NADH + Pyruvate + H+  (cytosol)
   Genes: CBO_RS07540 [CBO1519]

10. D-glyceraldehyde-3-phosphate aldose-ketose-isomerase, EC 5.3.1.1
   Glyceraldehyde3-phosphate <=> Glycerone-phosphate  (cytosol)
   Genes: tpiA [CBO0228]

11. acetyl-CoA:enzyme N6-(dihydrolipoyl)lysine S-acetyltransferase, EC 2.3.1.12
   Acetyl-CoA + Dihydrolipoamide <=> CoA + S-Acetyldihydrolipoamide  (cytosol)
   Genes: CBO_RS08065 [CBO1633]

12. Arbutin 6-phosphate glucohydrolase, EC 3.2.1.86
   H2O + Arbutin-6P => Quinol + beta-D-Glucose 6-phosphate  (cytosol)
   Genes: CBO_RS16620 [CBO3360] and CBO_RS04540 [CBO0882] and CBO_RS06060 [CBO1202]

13. 2-Phospho-D-glycerate 2,3-phosphomutase, EC 5.4.2.1, 5.4.2.11, 5.4.2.12
   2-Phospho-D-glycerate <=> 3-Phosphoglycerate  (cytosol)
   Genes: gpmI [CBO0229]

14. Ethanol:NAD+ oxidoreductase, EC 1.1.1.1, 1.1.1.71
   NAD + Ethanol <=> NADH + H+ + Acetaldehyde  (cytosol)
   Genes: adhE [CBO0345]

15. Acetaldehyde:NAD+ oxidoreductase, EC 1.2.1.3, 1.2.1.5
   H2O + NAD + Acetaldehyde => NADH + Acetate + 2 H+  (cytosol)
   Genes: CBO_RS05595 [CBO1099]

16. alpha-D-Glucose 1-phosphate 1,6-phosphomutase, EC 5.4.2.2, 5.4.2.5
   Glucose-1-phosphate <=> D-glucose-6-phosphate  (cytosol)
   Genes: CBO_RS15285 [CBO3114]

17. D-glyceraldehyde 3-phosphate:NADP+ oxidoreductase, EC 1.2.1.9
   H2O + NADP + Glyceraldehyde3-phosphate => NADPH + 2 H+ + 3-Phosphoglycerate  (cytosol)
   Genes: CBO_RS06300 [CBO1253]

Genes: CBO_RS05805, pyk, CBO_RS16620, CBO_RS06060, CBO_RS04540, gap, CBO_RS05595, CBO_RS16215, CBO_RS07540, tpiA, CBO_RS08065, CBO_RS01310, gpmI, adhE, eno, CBO_RS15285, CBO_RS06300